47886.11 (emmamglass/ProbioticsAndWomensHealth): Drug metabolism - other enzymes
Organism: Pseudomonas luteola
12 reactions and 11 genes.
The model file names no subsystems; reactions are grouped by the subsystem or pathway that their identifiers have in BiGG, VMH, KEGG or MetaCyc, so a group may be only a fragment of its pathway.
Gene identifiers with a prefix, such as plul:FOB45_16785, appear to be sequence matches in KEGG and can belong to other species.

- Thiopurine + S-Adenosyl-L-methionine => Thiopurine S-methylether + S-Adenosyl-homocysteine + H+ in the cytosol. S-Adenosyl-L-methionine:thiopurine S-methyltransferase (EC 2.1.1.67), encoded by plul:FOB45_16785.
- 6-Thioguanosine monophosphate + S-Adenosyl-L-methionine <=> 6-Methylthioguanosine monophosphate + S-Adenosyl-homocysteine + H+ in the cytosol. S-Adenosyl-L-Methionine:6-Thioguanosine Monophosphate S-Methyltransferase (EC 2.1.1.67), encoded by plul:FOB45_16785.
- S-Adenosyl-L-methionine + 6-Thioinosine 5'-monophosphate <=> 6-Methylthioinosine-5'-monophosphate + S-Adenosyl-homocysteine + H+ in the cytosol. S-Adenosyl-L-Methionine:6-Thioinosine 5'-Monophosphate S-Methyltransferase (EC 2.1.1.67), encoded by plul:FOB45_16785.
- 6-Methylmercaptopurine + PRPP <=> 6-Methylthioinosine-5'-monophosphate + PPi + H+ in the cytosol. 6-Methylthiopurine 5'-Monophosphate Ribonucleotide:Diphosphate Phospho-D-Ribosyltransferase (EC 2.4.2.8), encoded by plul:FOB45_08965 or paeu:BN889_05176.
- 5'-Deoxy-5-fluorocytidine + H2O + H+ <=> Doxifluridine + NH3 in the cytosol. 5'-deoxy-5-fluorocytidine aminohydrolase (EC 3.5.4.5), encoded by dau:Daud_2046 or plul:FOB45_22820.
- 5-FU + 5-Deoxyribose-1-phosphate => Phosphate + Doxifluridine in the cytosol. 5'-deoxy-5-fluorouridine:phosphate deoxy-alpha-D-ribosyltransferase (EC 2.4.2.4), encoded by plul:FOB45_22810.
- deoxyribose-1-phosphate + 5-FU => Floxuridine + Phosphate in the cytosol. 5-fluorodeoxyuridine:phosphate deoxy-alpha-D-ribosyltransferase (EC 2.4.2.4), encoded by plul:FOB45_22810.
- Mercaptopurine + PRPP <=> 6-Thioinosine 5'-monophosphate + PPi + H+ in the cytosol. 6-Thioinosine 5'-Monophosphate:Diphosphate Phospho-D-Ribosyltransferase (EC 2.4.2.8), encoded by plul:FOB45_08965 or paeu:BN889_05176.
- 6-Thioinosine 5'-monophosphate + H2O + NAD <=> 6-Thioxanthine 5'-monophosphate + NADH + H+ in the cytosol. 6-thioinosine 5'-monophosphate:NAD+ oxidoreductase (EC 1.1.1.205), encoded by plul:FOB45_20215 or sta:STHERM_c10010 or pyc:TQ32_00875.
- H2O + ATP + L-Glutamine + 6-Thioxanthine 5'-monophosphate <=> 6-Thioguanosine monophosphate + PPi + AMP + L-Glutamate + 3 H+ in the cytosol. 6-Thioxanthine 5'-Monophosphate:L-Glutamine Amido-Ligase (Amp-Forming) (EC 6.3.5.2), encoded by plul:FOB45_20210.
- Thioguanine + PRPP <=> PPi + H+ + 6-Thioguanosine monophosphate in the cytosol. 6-Thioguanosine Monophosphate:Diphosphate Phospho-D-Ribosyltransferase (EC 2.4.2.8), encoded by plul:FOB45_08965 or paeu:BN889_05176.
- 5-Fluorouridine + ATP <=> 5-Fluorouridine monophosphate + ADP + H+ in the cytosol. ATP:5-fluorouridine 5'-phosphotransferase (EC 2.7.1.48), encoded by brx:BH708_06830.